One subsystem of 1321820.5 (emmamglass/ProbioticsAndWomensHealth), a genome-scale metabolic model of Gemella bergeri ATCC 700627: 65 reactions and 63 genes.
The model file names no subsystems; reactions are grouped by the subsystem or pathway that their identifiers have in BiGG, VMH, KEGG or MetaCyc, so a group may be only a fragment of its pathway.
The model names genes by KEGG entries, such as geq:CG018_03000. These are probably homologs, not this organism's own genes.

- ATP + GTP ⇌ Guanosine 5'-triphosphate,3'-diphosphate + AMP + 2 H+ in the cytosol. Gtp Diphosphokinase (EC 2.7.6.5), encoded by geq:CG018_03000 or got:AXE85_03075.
- H2O + Guanosine 5'-triphosphate,3'-diphosphate → Phosphate + H+ + Guanosine 3',5'-bis(diphosphate) in the cytosol. Guanosine-5'-Triphosphate,3'-Diphosphate Pyrophosphatase (EC 3.6.1.11, 3.6.1.40), encoded by thet:F1847_00030.
- Guanosine 3',5'-bis(diphosphate) + H2O → PPi + GDP in the cytosol. Guanosine-3',5'-bis(diphosphate) 3'-pyrophosphohydrolase (EC 3.1.7.2), encoded by got:AXE85_03075.
- PRPP + XAN → XMP + PPi + H+ in the cytosol. Xmp:Pyrophosphate Phosphoribosyltransferase (EC 2.4.2.22, 2.4.2.8), encoded by egv:EGCR1_05995 or got:AXE85_01770 or got:AXE85_00670.
- ATP + NH3 + XMP → PPi + AMP + 3 H+ + GMP in the cytosol. Gmp Synthetase (EC 6.3.4.1, 6.3.5.2), encoded by lsz:JCM16776_0247 or got:AXE85_01615.
- H2O + GMP ⇌ Phosphate + Guanosine in the cytosol. 5'-AMP nucleotidase (EC 3.1.3.5), encoded by bcir:C2I06_22655 or bsm:BSM4216_1279 or gsa:FOC50_06215.
- ATP + H+ + GMP ⇌ ADP + GDP in the cytosol. Guanylate Kinase (EC 2.7.4.8), encoded by got:AXE85_03795.
- H2O + ATP + L-Glutamine + XMP → PPi + AMP + L-Glutamate + 3 H+ + GMP in the cytosol. GMP synthase (EC 6.3.5.2), encoded by lsz:JCM16776_0247 or got:AXE85_01615.
- H2O + NAD + IMP ⇌ NADH + H+ + XMP in the cytosol. IMP dehydrogenase (EC 1.1.1.205), encoded by metf:CFE53_00535 or got:AXE85_01775.
- H2O + XMP → Xanthosine + Phosphate in the cytosol. Xanthosine 5'-Phosphate Phosphohydrolase (EC 3.1.3.5), encoded by bcir:C2I06_22655 or bsm:BSM4216_1279 or gsa:FOC50_06215.
- Guanine + PRPP → GMP + PPi + H+ in the cytosol. Diphosphate 5-Phospho-Alpha-D-Ribosyltransferase (EC 2.4.2.22, 2.4.2.7, 2.4.2.8), encoded by egv:EGCR1_05995 or got:AXE85_01770 or got:AXE85_04560 or got:AXE85_00670 or syf:Synpcc7942_2454.
- PPi + APS → Sulfate + ATP in the cytosol. Sulfate Adenylyltransferase (EC 2.7.7.4), encoded by ali:AZOLI_0769 or gur:Gura_3828 or csc:Csac_1643 or pcay:FRD00_13355 or ehl:EHLA_0510 or efal:FH779_11860 or bcee:V568_102001.
- ATP + APS ⇌ ADP + 3-phosphoadenylylsulfate + H+ in the cytosol. Adenylylsulfate Kinase (EC 2.7.1.25), encoded by ali:AZOLI_0769 or gur:Gura_3828 or pcay:FRD00_13355 or bcee:V568_102001.
- dITP + H2O → dIMP + PPi + 2 H+ in the cytosol. 2'-Deoxyinosine-5'-triphosphate pyrophosphohydrolase (EC 3.6.1.-, 3.6.1.19), encoded by got:AXE85_04625 or hadh:FRZ61_49710.
- XTP + H2O → PPi + 2 H+ + XMP in the cytosol. XTP pyrophosphohydrolase (EC 3.6.1.-, 3.6.1.19, 3.6.1.66), encoded by got:AXE85_04625 or hadh:FRZ61_49710.
- H2O + GTP → PPi + 2 H+ + GMP in the cytosol. GTP diphosphohydrolase (diphosphate-forming) (EC 3.6.1.19, 3.6.1.8), encoded by got:AXE85_04625 or hadh:FRZ61_49710.
- ITP + H2O → IMP + PPi + 2 H+ in the cytosol. Inosine 5'-triphosphate pyrophosphohydrolase (EC 3.6.1.-, 3.6.1.19, 3.6.1.8), encoded by got:AXE85_04625 or hadh:FRZ61_49710.
- H2O + IMP ⇌ Inosine + Phosphate in the cytosol. 5'-AMP nucleotidase (EC 3.1.3.5, 3.1.3.99), encoded by bcir:C2I06_22655 or bsm:BSM4216_1279 or gsa:FOC50_06215.
- GTP + L-Aspartate + IMP → Phosphate + GDP + 2 H+ + Adenylosuccinate in the cytosol. ADENYLOSUCCINATE-SYNTHASE-RXN (EC 6.3.4.4), encoded by got:AXE85_04535.
- Adenylosuccinate ⇌ AMP + Fumarate in the cytosol. 6-N-(1,2-dicarboxyethyl)AMP AMP-lyase (EC 4.3.2.2), encoded by got:AXE85_04525.
- SAICAR ⇌ AICAR + Fumarate in the cytosol. 6-N-(1,2-Dicarboxyethyl)Amp Amp-Lyase (EC 4.3.2.2), encoded by got:AXE85_04525.
- 10-Formyltetrahydrofolate + AICAR ⇌ FAICAR + Tetrahydrofolate in the cytosol. 10-Formyltetrahydrofolate:5'-phosphoribosyl-5-amino-4- (EC 2.1.2.3), encoded by got:AXE85_04515.
- 10-Formyltetrahydrofolate + GAR ⇌ H+ + Tetrahydrofolate + N-Formyl-GAR in the cytosol. Phosphoribosylglycinamide Formyltransferase (EC 2.1.2.2), encoded by got:AXE85_04510.
- H2O + ATP + L-Glutamine + N-Formyl-GAR → 5'-Phosphoribosylformylglycinamidine + ADP + Phosphate + L-Glutamate + H+ in the cytosol. Phosphoribosylformylglycinamidine Synthase (EC 6.3.5.3), encoded by got:AXE85_04490.
- ATP + 5'-Phosphoribosylformylglycinamidine ⇌ AIR + ADP + Phosphate + H+ in the cytosol. Phosphoribosylformylglycinamidine Cyclo-Ligase (EC 6.3.3.1), encoded by got:AXE85_04505.
- ATP + H2CO3 + AIR → 5-phosphoribosyl-5-carboxyaminoimidazole + ADP + Phosphate + 2 H+ in the cytosol. 5-Amino-1-(5-Phospho-D-Ribosyl)Imidazole:Carbon-Dioxide Ligase (Adp-Forming) (EC 6.3.4.18), encoded by got:AXE85_04485.
- FAICAR → H2O + IMP in the cytosol. IMP 1,2-hydrolase (decyclizing) (EC 2.1.2.3, 3.5.4.10), encoded by got:AXE85_04515.
- 5'-Phosphoribosyl-4-carboxy-5-aminoimidazole → 5-phosphoribosyl-5-carboxyaminoimidazole + H+ in the cytosol. 5-carboxyamino-1-(5-phospho-D-ribosyl)imidazole carboxymutase (EC 5.4.99.18), encoded by got:AXE85_04480.
- GDP + trdrd ⇌ dGDP + H2O + trdox in the cytosol. 2'-Deoxyguanosine 5'-diphosphate:oxidized-thioredoxin (EC 1.17.4.1), encoded by aci:ACIAD0724 or got:AXE85_02040 or pzi:CWO85_01355 or got:AXE85_02035.
- Phosphoenolpyruvate + H+ + dGDP ⇌ Pyruvate + dGTP in the cytosol. dATP:pyruvate O2-phosphotransferase (EC 2.7.1.40), encoded by got:AXE85_07120 or got:AXE85_01590.
- GDP + Phosphoenolpyruvate + H+ ⇌ Pyruvate + GTP in the cytosol. GTP:pyruvate 2-O-phosphotransferase (EC 2.7.1.40), encoded by got:AXE85_07120 or got:AXE85_01590.
- Phosphoenolpyruvate + H+ + dADP ⇌ Pyruvate + dATP in the cytosol. dATP:pyruvate 2-O-phosphotransferase (EC 2.7.1.40), encoded by got:AXE85_07120 or got:AXE85_01590.
- dGTP + H2O → dGMP + PPi + 2 H+ in the cytosol. 2'-Deoxyguanosine 5'-triphosphate diphosphohydrolase (EC 3.6.1.-, 3.6.1.19), encoded by got:AXE85_04625 or hadh:FRZ61_49710.
- H2O + dGMP → Deoxyguanosine + Phosphate in the cytosol. 2'-Deoxyguanosine 5'-monophosphate phosphohydrolase (EC 3.1.3.5), encoded by bcir:C2I06_22655 or bsm:BSM4216_1279 or gsa:FOC50_06215.
- ATP + H+ + dGMP ⇌ ADP + dGDP in the cytosol. Dgmp Phosphotransferase (EC 2.7.4.12, 2.7.4.8), encoded by got:AXE85_03795.
- ADP + trdrd ⇌ dADP + H2O + trdox in the cytosol. 2'-Deoxyadenosine 5'-diphosphate:oxidized-thioredoxin (EC 1.17.4.1), encoded by aci:ACIAD0724 or got:AXE85_02040 or pzi:CWO85_01355 or got:AXE85_02035.
- ATP + H+ + dAMP ⇌ ADP + dADP in the cytosol. Atp:Damp Phosphotransferase (EC 2.7.4.11, 2.7.4.3), encoded by got:AXE85_00230.
- ADPribose + H2O → ribose-5-phosphate + AMP + 2 H+ in the cytosol. Adp-Ribose Pyrophosphatase (EC 3.6.1.-, 3.6.1.13, 3.6.1.21), encoded by cac:CA_C1854 or got:AXE85_01945.
- ATP + APS → Sulfate + H+ + AppppA in the cytosol. APS:ATP adenylyltransferase (EC 2.7.7.53), encoded by satk:SA2016_0839.
- AppppA + H2O ⇌ 2 ADP in the cytosol. Bis(5'-Nucleosyl)-Tetraphosphatase (Symmetrical) (EC 3.6.1.41), encoded by baph:IX46_00740.
- ATP + ADP → Phosphate + H+ + AppppA in the cytosol. ADP:ATP adenylyltransferase (EC 2.7.7.53), encoded by satk:SA2016_0839.
- H2O + L-Glutamine + PRPP → 5-Phosphoribosylamine + PPi + L-Glutamate + H+ in the cytosol. Glutamine Ribosylpyrophosphate 5-Phosphate Amidotransferase (EC 2.4.2.14), encoded by got:AXE85_04500.
- ATP + Glycine + 5-Phosphoribosylamine → ADP + Phosphate + H+ + GAR in the cytosol. Phosphoribosylglycinamide Synthetase (EC 6.3.4.13), encoded by got:AXE85_04520.
- H2O + ATP → ADP + Phosphate + H+ in the cytosol. 3.6.4.9-RXN (EC 3.6.1.15, 3.6.1.3, 3.6.1.5), encoded by ial:IALB_2222 or ccoh:SAMEA4530647_0727 or dvl:Dvul_0060 or gsa:FOC50_02905 or metz:METMT2_1436.
- ATP → PPi + H+ + cAMP in the cytosol. Adenylate Cyclase, Nucleus (EC 4.6.1.1), encoded by len:LEP3755_10520 or lfs:HFV01_26090 or aba:Acid345_2395 or arp:NIES39_E02730 or sper:EW093_04335 or ter:Tery_3412 or pser:ABRG53_f005.
- cAMP + H2O → AMP + H+ in the cytosol. Adenosine 3',5'-Phosphate 5'-Nucleotidohydrolase, Nucleus (EC 3.1.4.17, 3.1.4.53), encoded by nue:C5F50_10240 or ccoh:SAMEA4530647_0482.
- GTP → cGMP + PPi + H+ in the cytosol. Guanylate Cyclase, Nucleus (EC 4.6.1.1, 4.6.1.2), encoded by len:LEP3755_10520 or lfs:HFV01_26090 or aba:Acid345_2395 or arp:NIES39_E02730 or sper:EW093_04335 or ter:Tery_3412 or pser:ABRG53_f005.
- 5-Amino-4-imidazolecarboxyamide + PRPP → AICAR + PPi + H+ in the cytosol. 1-(5'-Phosphoribosyl)-5-Amino-4-Imidazolecarboxamide:Pyrophosphate Phosphoribosyltransferase (EC 2.4.2.7), encoded by got:AXE85_04560 or syf:Synpcc7942_2454.
- 2',3'-Cyclic GMP + H2O ⇌ Gp + H+ in the cytosol. 2',3'-Cyclic GMP 3'-nucleotidohydrolase (EC 3.1.4.16), encoded by bcir:C2I06_22655.
- H2O + Gp → Guanosine + Phosphate in the cytosol. 3'-nucleotidase (GMP) (EC 3.1.3.6), encoded by bcir:C2I06_22655.
- 2',3'-Cyclic AMP + H2O ⇌ 3'-AMP + H+ in the cytosol. 2',3'-Cyclic AMP 3'-nucleotidohydrolase (EC 3.1.4.16), encoded by bcir:C2I06_22655.
- H2O + 3'-AMP → Phosphate + Adenosine in the cytosol. 3'-Adenosine monophosphate phosphohydrolase (EC 3.1.3.6), encoded by bcir:C2I06_22655.
- Phosphate + Adenosine ⇌ Adenine + Ribose 1-phosphate in the cytosol. Purine Nucleoside Phosphorylase (EC 2.4.2.1), encoded by got:AXE85_07025 or got:AXE85_07610.
- Adenine + PRPP → PPi + AMP + H+ in the cytosol. ADENPRIBOSYLTRAN-RXN (EC 2.4.2.7, 2.4.2.8), encoded by got:AXE85_04560 or got:AXE85_00670 or syf:Synpcc7942_2454.
- Adenine + deoxyribose-1-phosphate → Phosphate + Deoxyadenosine in the cytosol. Deoxyadenosine:orthophosphate ribosyltransferase (EC 2.4.2.1), encoded by got:AXE85_07025 or got:AXE85_07610.
- HYXN + Ribose 1-phosphate → Phosphate + Inosine in the cytosol. Inosine:Phosphate Alpha-D-Ribosyltransferase (EC 2.4.2.1, 2.4.2.15), encoded by got:AXE85_07025 or got:AXE85_07610.
- XAN + Ribose 1-phosphate → Phosphate + Xanthosine in the cytosol. Xanthosine:Orthophosphate Ribosyltransferase (EC 2.4.2.-, 2.4.2.1), encoded by got:AXE85_07025 or got:AXE85_07610.
- Guanine + Ribose 1-phosphate → Phosphate + Guanosine in the cytosol. Purine Nucleoside Phosphorylase (EC 2.4.2.1, 2.4.2.15), encoded by got:AXE85_07025 or got:AXE85_07610.
- H2O + AMP → Adenosine + Phosphate in the cytosol. 5'-Nucleotidase (EC 3.1.3.5), encoded by bcir:C2I06_22655 or bsm:BSM4216_1279 or gsa:FOC50_06215.
- dAMP + H2O → Deoxyadenosine + Phosphate in the cytosol. 2'-Deoxyadenosine 5'-monophosphate phosphohydrolase (EC 3.1.3.5), encoded by bcir:C2I06_22655 or bsm:BSM4216_1279 or gsa:FOC50_06215.
- Guanine + deoxyribose-1-phosphate → Phosphate + Deoxyguanosine in the cytosol. Deoxyguanosine:orthophosphate ribosyltransferase (EC 2.4.2.1, 2.4.2.4), encoded by got:AXE85_07025 or got:AXE85_07610.
- HYXN + deoxyribose-1-phosphate → Deoxyinosine + Phosphate in the cytosol. Deoxyinosine:orthophosphate ribosyltransferase (EC 2.4.2.1, 2.4.2.4), encoded by got:AXE85_07025 or got:AXE85_07610.
- ATP + AMP + H+ ⇌ 2 ADP in the cytosol. Adenylokinase (EC 2.7.4.3), encoded by got:AXE85_00230.
- ATP + L-Aspartate + 5'-Phosphoribosyl-4-carboxy-5-aminoimidazole → ADP + Phosphate + 2 H+ + SAICAR in the cytosol. Phosphoribosylaminoimidazole-Succinocarboxamide Synthetase (EC 6.3.2.6), encoded by got:AXE85_04495.
- PRPP + HYXN → PPi + H+ + IMP in the cytosol. Hypoxanthine Phosphoribosyltransferase (EC 2.4.2.8), encoded by got:AXE85_00670.

Subsystem: Purine metabolism